fatty acid salvage in an organism or community that the file does not name
Subsystem of 180_genome (pavan-kumar-s/community_modelling), a genome-scale metabolic model of an organism or community that the file does not name. It holds 60 reactions and 9 genes.

- CoA + 3-Oxoadipyl-CoA -> Acetyl-CoA + Succinyl-CoA in the cytosol. Succinyl-CoA:acetyl-CoA C-acyltransferase (EC 2.3.1.9, 2.3.1.16), encoded by NODE_1_1664645_1663482 or NODE_1_477156_478349.
- Acetyl-CoA + Propionyl-CoA <-> CoA + 2-Methylacetoacetyl-CoA in the cytosol. acetyl-CoA:propanoyl-CoA 2-C-acetyltransferase (EC 2.3.1.9, 2.3.1.16), encoded by NODE_1_1664645_1663482 or NODE_1_477156_478352.
- Acetyl-CoA + Butyryl-CoA <-> CoA + 3-Oxohexanoyl-CoA in the cytosol. butanoyl-CoA:acetyl-CoA C-butanoyltransferase (EC 2.3.1.9, 2.3.1.16), encoded by NODE_1_1664645_1663482 or NODE_1_477156_478349.
- NAD + (S)-Hydroxyhexanoyl-CoA <-> H+ + NADH + 3-Oxohexanoyl-CoA in the cytosol. (S)-Hydroxyhexanoyl-CoA:NAD+ oxidoreductase (EC 1.1.1.35), encoded by NODE_1_1842320_1841475 or NODE_1_2177099_2175297 or NODE_1_478629_479453.
- Acetyl-CoA + Octanoyl-CoA <-> CoA + 3-Oxodecanoyl-CoA in the cytosol. Octanoyl-CoA:acetyl-CoA C-acyltransferase (EC 2.3.1.9, 2.3.1.16), encoded by NODE_1_1664645_1663482 or NODE_1_477156_478352.
- NAD + (S)-Hydroxydecanoyl-CoA <-> H+ + NADH + 3-Oxodecanoyl-CoA in the cytosol. (S)-Hydroxydecanoyl-CoA:NAD+ oxidoreductase (EC 1.1.1.35), encoded by NODE_1_1842320_1841475 or NODE_1_2177099_2175297 or NODE_1_478629_479453.
- Acetyl-CoA + Myristoyl-CoA <-> CoA + 3-Oxopalmitoyl-CoA in the cytosol. myristoyl-CoA:acetylCoA C-myristoyltransferase (EC 2.3.1.9, 2.3.1.16), encoded by NODE_1_1664645_1663482 or NODE_1_477156_478352.
- NAD + (S)-3-Hydroxyhexadecanoyl-CoA <-> H+ + NADH + 3-Oxopalmitoyl-CoA in the cytosol. (S)-3-Hydroxyhexadecanoyl-CoA:NAD+ oxidoreductase (EC 1.1.1.35), encoded by NODE_1_1842320_1841475 or NODE_1_2177099_2175297 or NODE_1_478629_479453.
- Acetyl-CoA + Decanoyl-CoA <-> CoA + 3-Oxododecanoyl-CoA in the cytosol. Decanoyl-CoA:acetyl-CoA C-acyltransferase (EC 2.3.1.9, 2.3.1.16), encoded by NODE_1_1664645_1663482 or NODE_1_477156_478352.
- NAD + (S)-3-Hydroxydodecanoyl-CoA <-> H+ + NADH + 3-Oxododecanoyl-CoA in the cytosol. (S)-3-Hydroxydodecanoyl-CoA:NAD+ oxidoreductase (EC 1.1.1.35), encoded by NODE_1_1842320_1841475 or NODE_1_2177099_2175297 or NODE_1_478629_479453.
- Acetyl-CoA + Hexanoyl-CoA <-> CoA + 3-Oxooctanoyl-CoA in the cytosol. Hexanoyl-CoA:acetyl-CoA C-acyltransferase (EC 2.3.1.9, 2.3.1.16), encoded by NODE_1_1664645_1663482 or NODE_1_477156_478352.
- NAD + (S)-Hydroxyoctanoyl-CoA <-> H+ + NADH + 3-Oxooctanoyl-CoA in the cytosol. (S)-Hydroxyoctanoyl-CoA:NAD+ oxidoreductase (EC 1.1.1.35), encoded by NODE_1_1842320_1841475 or NODE_1_2177099_2175297 or NODE_1_478629_479453.
- CoA + Benzoyl acetyl-CoA <-> H+ + Acetyl-CoA + Benzoyl-CoA in the cytosol. rxn03796 (EC 2.3.1.9, 2.3.1.16), encoded by NODE_1_1664645_1663482 or NODE_1_477156_478352.
- Acetyl-CoA + Acyl-CoA <-> CoA + 3-Oxoacyl-CoA in the cytosol. Acyl-CoA:acetyl-CoA C-acyltransferase (EC 2.3.1.9, 2.3.1.16), encoded by NODE_1_1664645_1663482 or NODE_1_477156_478352.
- NAD + (S)-3-Hydroxyacyl-CoA <-> H+ + NADH + 3-Oxoacyl-CoA in the cytosol. (3S)-3-Hydroxyacyl-CoA:NAD+ oxidoreductase (EC 1.1.1.35), encoded by NODE_1_1842320_1841475 or NODE_1_2177099_2175297 or NODE_1_478629_479453.
- Acetyl-CoA + Lauroyl-CoA <-> CoA + 3-Oxotetradecanoyl-CoA in the cytosol. Lauroyl-CoA:acetyl-CoA C-acyltransferase (EC 2.3.1.9, 2.3.1.16), encoded by NODE_1_1664645_1663482 or NODE_1_477156_478352.
- H+ + NADH + 3-Oxotetradecanoyl-CoA -> NAD + (S)-3-Hydroxytetradecanoyl-CoA in the cytosol. (S)-3-Hydroxytetradecanoyl-CoA:NAD+ oxidoreductase (EC 1.1.1.35), encoded by NODE_1_1842320_1841475 or NODE_1_2177099_2175297 or NODE_1_478629_479453.
- (S)-3-Hydroxytetradecanoyl-CoA <-> H2O + (2E)-Tetradecenoyl-CoA in the cytosol. (S)-3-Hydroxytetradecanoyl-CoA hydro-lyase (EC 4.2.1.17), encoded by NODE_1_1844415_1843636.
- Acetyl-CoA + OPC6-CoA <-> CoA + 3-Oxo-OPC8-CoA in the cytosol. rxn07681 (EC 2.3.1.9, 2.3.1.16), encoded by NODE_1_1664645_1663482 or NODE_1_477156_478352.
- NAD + 3-Hydroxy-OPC8-CoA <-> H+ + NADH + 3-Oxo-OPC8-CoA in the cytosol. rxn07680 (EC 1.1.1.35), encoded by NODE_1_1842320_1841475 or NODE_1_2177099_2175297 or NODE_1_478629_479453.
- Acetyl-CoA + OPC4-CoA <-> CoA + 3-Oxo-OPC6-CoA in the cytosol. rxn07685 (EC 2.3.1.9, 2.3.1.16), encoded by NODE_1_1664645_1663482 or NODE_1_477156_478352.
- NAD + 3-Hydroxy-OPC6-CoA <-> H+ + NADH + 3-Oxo-OPC6-CoA in the cytosol. rxn07684 (EC 1.1.1.35), encoded by NODE_1_1842320_1841475 or NODE_1_2177099_2175297 or NODE_1_478629_479453.
- Acetyl-CoA + (+)-7-Isojasmonic acid CoA <-> CoA + 3-Oxo-OPC4-CoA in the cytosol. rxn07689 (EC 2.3.1.9, 2.3.1.16), encoded by NODE_1_1664645_1663482 or NODE_1_477156_478352.
- NAD + 3-Hydroxy-OPC4-CoA <-> H+ + NADH + 3-Oxo-OPC4-CoA in the cytosol. rxn07688 (EC 1.1.1.35), encoded by NODE_1_1842320_1841475 or NODE_1_2177099_2175297 or NODE_1_478629_479453.
- Acetyl-CoA + (4Z,7Z,10Z,13Z,16Z,19Z)-Docosahexaenoyl-CoA <-> CoA + (6Z,9Z,12Z,15Z,18Z,21Z)-3-Oxotetracosahexa-6,9,12,15,18,21-enoyl-CoA in the cytosol. rxn07727 (EC 2.3.1.9, 2.3.1.16), encoded by NODE_1_1664645_1663482 or NODE_1_477156_478352.
- Acetyl-CoA + (4Z,7Z,10Z,13Z,16Z)-Docosapentaenoyl-CoA <-> CoA + (6Z,9Z,12Z,15Z,18Z)-3-Oxotetracosapenta-6,9,12,15,18-enoyl-CoA in the cytosol. rxn07743 (EC 2.3.1.9, 2.3.1.16), encoded by NODE_1_1664645_1663482 or NODE_1_477156_478352.
- CoA + 7-Methyl-3-oxo-6-octenoyl-CoA <-> Acetyl-CoA + 5-Methylhex-4-enoyl-CoA in the cytosol. 7-methyl-3-oxo-6-octenoyl-CoA:acetyl-CoA C-acyltransferase (EC 2.3.1.9, 2.3.1.16), encoded by NODE_1_1664645_1663482 or NODE_1_477156_478352.
- CoA + 5-Methyl-3-oxo-4-hexenoyl-CoA <-> H+ + Acetyl-CoA + Dimethylacryloyl-CoA in the cytosol. 3-methylcrotonyl-CoA:acetyl-CoA C-acyltransferase (EC 2.3.1.9, 2.3.1.16), encoded by NODE_1_1664645_1663482 or NODE_1_477156_478352.
- 3-Hydroxyisovaleryl-CoA <-> H2O + H+ + Dimethylacryloyl-CoA in the cytosol. 3-Hydroxyisopentyl-CoA hydro-lyase (EC 4.2.1.17), encoded by NODE_1_1844415_1843636.
- NAD + (S)-3-Hydroxybutyryl-CoA <-> H+ + NADH + Acetoacetyl-CoA in the cytosol. (S)-3-Hydroxybutanoyl-CoA:NAD+ oxidoreductase (EC 1.1.1.35), encoded by NODE_1_1842320_1841475 or NODE_1_478629_479453.
- 3-Hydroxypropanoyl-CoA <-> H2O + Acrylyl-CoA in the cytosol. 3-Hydroxypropionyl-CoA hydro-lyase (EC 4.2.1.116), encoded by NODE_1_1844415_1843636 or NODE_1_1845251_1844496 or NODE_1_476354_477106.
- (S)-3-Hydroxydodecanoyl-CoA <-> H2O + (2E)-Dodecenoyl-CoA in the cytosol. (S)-3-Hydroxydodecanoyl-CoA hydro-lyase (EC 4.2.1.17), encoded by NODE_1_1844415_1843636.
- 2-methyl-3-hydroxy-butyryl-CoA <-> H2O + Tiglyl-CoA in the cytosol. (2S,3S)-3-Hydroxy-2-methylbutanoyl-CoA hydro-liase (EC 4.2.1.17), encoded by NODE_1_1844415_1843636.
- H2O + H+ + Tiglyl-CoA <-> 3-Hydroxy-2-methyl-butyryl-CoA in the cytosol. Enoyl-CoA-hydratase-1 (EC 4.2.1.17), encoded by NODE_1_1844415_1843636.
- H2O + Methacrylyl-CoA <-> (S)-3-Hydroxyisobutyryl-CoA in the cytosol. (S)-3-Hydroxyisobutyryl-CoA hydro-lyase (EC 4.2.1.17), encoded by NODE_1_1844415_1843636.
- (S)-3-Hydroxyhexadecanoyl-CoA <-> H2O + (2E)-Hexadecenoyl-CoA in the cytosol. (S)-3-Hydroxyhexadecanoyl-CoA hydro-lyase (EC 4.2.1.17), encoded by NODE_1_1844415_1843636.
- (S)-Hydroxydecanoyl-CoA <-> H2O + (2E)-Decenoyl-CoA in the cytosol. (S)-Hydroxydecanoyl-CoA hydro-lyase (EC 4.2.1.17), encoded by NODE_1_1844415_1843636.
- (S)-Hydroxyoctanoyl-CoA <-> H2O + (2E)-Octenoyl-CoA in the cytosol. (S)-Hydroxyoctanoyl-CoA hydro-lyase (EC 4.2.1.17), encoded by NODE_1_1844415_1843636.
- (S)-Hydroxyhexanoyl-CoA <-> H2O + (2E)-Hexenoyl-CoA in the cytosol. (S)-Hydroxyhexanoyl-CoA hydro-lyase (EC 4.2.1.17), encoded by NODE_1_1844415_1843636.
- NAD + 3alpha,7alpha,24-Trihydroxy-5beta-cholestanoyl-CoA <-> H+ + NADH + 3alpha,7alpha-Dihydroxy-5beta-24-oxocholestanoyl-CoA in the cytosol. 3alpha,7alpha,24-trihydroxy-5beta-cholestanoyl-CoA:NAD+ oxidoreductase (EC 1.1.1.35), encoded by NODE_1_1842320_1841475 or NODE_1_478629_479453.
- CoA + 3alpha,7alpha-Dihydroxy-5beta-24-oxocholestanoyl-CoA -> Propionyl-CoA + Chenodeoxyglycocholoyl-CoA in the cytosol. acetyl-CoA C-acyltransferase, putative / 3-ketoacyl-CoA thiolase, putative (EC 2.3.1.9, 2.3.1.16), encoded by NODE_1_1664645_1663482 or NODE_1_477156_478352.
- NAD + 3alpha,7alpha,12alpha,24-Tetrahydroxy-5beta-cholestanoyl-CoA <-> H+ + NADH + 3alpha,7alpha,12alpha-Trihydroxy-5beta-24-oxocholestanoyl-CoA in the cytosol. 3alpha,7alpha,12alpha,24-tetrahydroxy-5beta-cholestanoyl-CoA:NAD+ oxidoreductase (EC 1.1.1.35), encoded by NODE_1_1842320_1841475 or NODE_1_478629_479453.
- NAD + (24R,25R)-3alpha,7alpha,12alpha,24-Tetrahydroxy-5beta-cholestan-26- oyl-CoA <-> H+ + NADH + 3alpha,7alpha,12alpha-Trihydroxy-5beta-24-oxocholestanoyl-CoA in the cytosol. 3alpha,7alpha,12alpha,24-tetrahydroxy-5beta-cholestanoyl-CoA:NAD+ oxidoreductase (EC 1.1.1.35), encoded by NODE_1_1842320_1841475 or NODE_1_478629_479453.
- NAD + (Hydroxymethylphenyl)succinyl-CoA <-> H+ + NADH + Benzoylsuccinyl-CoA in the cytosol. (3S)-3-Hydroxyacyl-CoA:NAD+ oxidoreductase (EC 1.1.1.35), encoded by NODE_1_1842320_1841475 or NODE_1_478629_479453.
- H2O + cis-2-Methyl-5-isopropylhexa-2,5-dienoyl-CoA <-> 3-Hydroxy-2,6-dimethyl-5-methylene-heptanoyl-CoA in the cytosol. cis-2-Methyl-5-isopropylhexa-2,5-dienoyl-CoA hydro-lyase (EC 4.2.1.17), encoded by NODE_1_1844415_1843636.
- H2O + trans-2-Methyl-5-isopropylhexa-2,5-dienoyl-CoA <-> 3-Hydroxy-2,6-dimethyl-5-methylene-heptanoyl-CoA in the cytosol. trans-2-Methyl-5-isopropylhexa-2,5-dienoyl-CoA hydro-lyase (EC 4.2.1.17), encoded by NODE_1_1844415_1843636.
- H+ + NADH + 3-Oxoadipyl-CoA -> NAD + (3S)-3-Hydroxyadipyl-CoA in the cytosol. (S)-3-hydroxyacyl-CoA:NAD+ oxidoreductase (EC 1.1.1.35), encoded by NODE_1_1842320_1841475 or NODE_1_478629_479453.
- H2O + 5-Carboxy-2-pentenoyl-CoA <-> H+ + (3S)-3-Hydroxyadipyl-CoA in the cytosol. (3S)-3-hydroxyacyl-CoA hydro-lyase (EC 4.2.1.17), encoded by NODE_1_1844415_1843636.
- (S)-3-Hydroxyacyl-CoA <-> H2O + trans-2-Enoyl-CoA in the cytosol. (3S)-3-Hydroxyacyl-CoA hydro-lyase (EC 4.2.1.17), encoded by NODE_1_1844415_1843636.
- (R)-3-Hydroxyacyl-CoA <-> H2O + cis-2,3-Dehydroacyl-CoA in the cytosol. (3R)-3-Hydroxyacyl-CoA hydro-lyase (EC 4.2.1.17), encoded by NODE_1_1844415_1843636.
- 3-Hydroxy-OPC8-CoA <-> H2O + trans-2-Enoyl-OPC8-CoA in the cytosol. rxn07679 (EC 4.2.1.17), encoded by NODE_1_1844415_1843636.
- 3-Hydroxy-OPC6-CoA <-> H2O + trans-2-Enoyl-OPC6-CoA in the cytosol. rxn07683 (EC 4.2.1.17), encoded by NODE_1_1844415_1843636.
- 3-Hydroxy-OPC4-CoA <-> H2O + trans-2-Enoyl-OPC4-CoA in the cytosol. rxn07687 (EC 4.2.1.17), encoded by NODE_1_1844415_1843636.
- H2O + (2E)-5-Methylhexa-2,4-dienoyl-CoA <-> 3-Hydroxy-5-methylhex-4-enoyl-CoA in the cytosol. 3-hydroxy-5-methylhex-4-enoyl-CoA hydro-lyase (EC 4.2.1.17), encoded by NODE_1_1844415_1843636.
- NAD + 3-Hydroxy-5-methylhex-4-enoyl-CoA <-> H+ + NADH + 5-Methyl-3-oxo-4-hexenoyl-CoA in the cytosol. 3-hydroxy-5-methylhex-4-enoyl-CoA:NAD+ oxidoreductase (EC 1.1.1.35), encoded by NODE_1_1842320_1841475 or NODE_1_478629_479453.
- (S)-3-Hydroxyoctadecanoyl-CoA <-> H2O + (2E)-Octadecenoyl-CoA in the cytosol. 3-hydroxyacyl-CoA dehydratase (3-hydroxyoctadecanoyl-CoA) (EC 4.2.1.17), encoded by NODE_1_1844415_1843636.
- NAD + (S)-3-Hydroxyoctadecanoyl-CoA -> H+ + NADH + 3-Oxostearoyl-CoA in the cytosol. 3-hydroxyacyl-CoA dehydrogenase (3-oxooctadecanoyl-CoA) (EC 1.1.1.35), encoded by NODE_1_1842320_1841475 or NODE_1_478629_479453.
- CoA + 3-Oxostearoyl-CoA -> H+ + Acetyl-CoA + Palmitoyl-CoA in the cytosol. 3-ketoacyl-CoA thiolase (EC 2.3.1.9, 2.3.1.16), encoded by NODE_1_1664645_1663482 or NODE_1_477156_478352.
- H2O + H+ + Methacrylyl-CoA <-> 3-Hydroxyisobutyryl-CoA in the cytosol. Enoyl-CoA hydratase (EC 4.2.1.17), encoded by NODE_1_1844415_1843636.
- NAD + (2R)-3-hydroxy-2-methylpropanoate <-> H+ + NADH + (2S)-2-methyl-3-oxopropanoate in the cytosol. 3-Hydroxy-2-methylpropanoate:NAD+ oxidoreductase (EC 1.1.1.35), encoded by NODE_1_1842320_1841475 or NODE_1_478629_479453.

Genes: NODE_1_1664645_1663482, NODE_1_477156_478349, NODE_1_477156_478352, NODE_1_1842320_1841475, NODE_1_478629_479453, NODE_1_1844415_1843636, NODE_1_1845251_1844496, NODE_1_476354_477106, NODE_1_2177099_2175297